A KEGG organism pathway
Organism: Shewanella sp. MR-4 (Prokaryotes > Bacteria > other Gammaproteobacteria > Shewanella)
Genes are placed on KEGG's reference pathway by orthology. The organism may not use every step.

## Reactions
Benzoyl phosphate => Benzoate. Benzoyl phosphate + H2O <=> Benzoate + Orthophosphate (R01421, EC 3.6.1.7). Catalysed by acylphosphatase: Shewmr4_1728.
Phenol => 4-Hydroxybenzoate. 4-Hydroxybenzoate <=> Phenol + CO2 (R01238, EC 4.1.1.61). Catalysed by flavin prenyltransferase: Shewmr4_3146.
Benzamide => Benzoate. Benzamide + H2O <=> Benzoate + Ammonia (R05590, EC 3.5.1.4). Catalysed by amidase: Shewmr4_3287.

The pathway described above: Aminobenzoate degradation - Shewanella sp. MR-4
KEGG pathway she00627
Class: Metabolism > Xenobiotics biodegradation and metabolism
